PEP-dependent transporter in an organism or community that the file does not name
Subsystem of P3_H11 (Mvgnu/glyclact), a genome-scale metabolic model of an organism or community that the file does not name. It holds 5 reactions and 6 genes.
The model file names no subsystems; reactions are grouped by the subsystem or pathway that their identifiers have in BiGG, VMH, KEGG or MetaCyc, so a group may be only a fragment of its pathway.

1. CELLBpts_2
   Cellobiose [extracellular space] + 2 H+ [cytosol] + Phosphoenolpyruvate [cytosol] => Cellobiose 6 phosphate C12H21O14P [cytosol] + Pyruvate [cytosol]
   Genes: FBBCLEJG_00240 or (FBBCLEJG_01427 and FBBCLEJG_01428)

2. GLCADpts
   Alpha D-glucose [extracellular space] + Phosphoenolpyruvate [cytosol] => Alpha-D-glucose 6 phosphate [cytosol] + Pyruvate [cytosol]
   Genes: FBBCLEJG_00502

3. MAN6Gpts
   H2O [cytosol] + 2(alpha-D-Mannosyl-6-phosphate)-D-glycerate [extracellular space] + Phosphoenolpyruvate [cytosol] => 3 H+ [cytosol] + 2(alpha-D-Mannosyl-6-phosphate)-D-glycerate [cytosol] + Phosphate [cytosol] + Pyruvate [cytosol]

4. D-sorbitol transport via PEP:Pyr PTS (SBTpts)
   Phosphoenolpyruvate [cytosol] + D-Sorbitol [extracellular space] => Pyruvate [cytosol] + D-Sorbitol 6-phosphate [cytosol]
   Genes: FBBCLEJG_00103 and FBBCLEJG_00104

5. UACCpts
   H2O [cytosol] + Phosphoenolpyruvate [cytosol] + UDP-N-acetyl-3-O-(1-carboxyvinyl)-D-glucosamine [extracellular space] => 3 H+ [cytosol] + Phosphate [cytosol] + Pyruvate [cytosol] + UDP-N-acetyl-3-O-(1-carboxyvinyl)-D-glucosamine [cytosol]

Genes: FBBCLEJG_00240, FBBCLEJG_01427, FBBCLEJG_01428, FBBCLEJG_00502, FBBCLEJG_00103, FBBCLEJG_00104